Glycerophospholipid metabolism in Listeria monocytogenes serotype 1/2a str. 08-7669
Subsystem of 1196186.3 (emmamglass/PATHGENN), a genome-scale metabolic model of Listeria monocytogenes serotype 1/2a str. 08-7669. It holds 16 reactions and 20 genes.
The model file names no subsystems; reactions are grouped by the subsystem or pathway that their identifiers have in BiGG, VMH, KEGG or MetaCyc, so a group may be only a fragment of its pathway.
Identifiers like lmn:LM5578_0644 are KEGG genes, often of other species, which seem to stand in for this genome's matching genes.

- Glycerophosphoethanolamine + H2O -> H+ + Glycerol-3-phosphate + Aminoethanol in the cytosol. Glycerophosphodiester phosphodiesterase (Glycerophosphoethanolamine) (EC 3.1.4.2, 3.1.4.46), encoded by lmn:LM5578_0644 or bcf:bcf_13095 or euz:DVS28_a5011 or lmn:LM5578_1430.
- Glycerol-3-phosphate + NAD <-> NADH + H+ + Glycerone-phosphate in the cytosol. 1.1.1.8-RXN (EC 1.1.1.94), encoded by lmo:lmo1936.
- NADP + Glycerol-3-phosphate <-> NADPH + H+ + Glycerone-phosphate in the cytosol. Glycerol-3-Phosphate Dehydrogenase (Nad(P)+)-(Nadp) (EC 1.1.1.94), encoded by lmo:lmo1936.
- FAD + Glycerol-3-phosphate <-> FADH2 + Glycerone-phosphate in the cytosol. RXN-6841 (EC 1.1.5.3, 1.1.99.5), encoded by lmo:lmo1293.
- CTP + Glycerol-3-phosphate <-> CDPglycerol + PPi in the cytosol. CTP:sn-glycerol-3-phosphate cytidylyltransferase (EC 2.7.7.39), encoded by lmo:lmo1089.
- Glycerol-3-phosphate + CDP-diacylglycerol <-> Phosphatidylglycerophosphate + CMP + H+ in the cytosol. CDPdiacylglycerol:sn-glycerol-3-phosphate 3-phosphatidyltransferase (EC 2.7.8.5), encoded by lmo:lmo1396.
- H2O + Phosphatidylglycerophosphate <-> Phosphate + Phosphatidylglycerol in the cytosol. Phosphatidylglycerophosphate phosphohydrolase (EC 3.1.3.27), encoded by bpu:BPUM_2891.
- 2 Phosphatidylglycerol <-> Cardiolipin + Glycerol in the cytosol. cardiolipin synthase (EC 2.7.8.-), encoded by anr:Ana3638_18280 or xph:XppCFBP6546_13635 or lmo:lmo2503 or lmn:LM5578_3015.
- Phosphatidylglycerol + H2O <-> H+ + Glycerol-3-phosphate + 1,2-Diacyl-sn-glycerol in the cytosol. Phosphatidylglycerol cholinephosphohydrolase (EC 3.1.4.3), encoded by lmn:LM5578_2813.
- Glycerol-3-phosphate + Geranylgeranyl diphosphate -> sn-3-O-(Geranylgeranyl)glycerol 1-phosphate + PPi + H+ in the cytosol. Geranylgeranyl Diphosphate:Sn-Glyceryl Phosphate Geranylgeranyltransferase (EC 2.5.1.41), encoded by mez:Mtc_2486.
- H2O + Phosphatidylethanolamine <-> Phosphoethanolamine + H+ + 1,2-Diacyl-sn-glycerol in the cytosol. Phosphatidylethanolamine Ethanolaminephosphohydrolase (EC 3.1.4.3), encoded by lmn:LM5578_2813.
- Aminoethanol -> Acetaldehyde + NH3 in the cytosol. Ethanolamine Ammonia-Lyase (Acetaldehyde-Forming) (EC 4.3.1.7), encoded by lmn:LM5578_1247 or lmo:lmo1176 or lmo:lmo1175.
- Phosphatidylethanolamine + H2O <-> H+ + Aminoethanol + 1,2-diacyl-sn-glycerol 3-phosphate in the cytosol. Phosphatidylethanolamine phosphatidohydrolase (EC 3.1.4.4), encoded by pprf:DPRO_1097.
- CTP + 1,2-diacyl-sn-glycerol 3-phosphate <-> PPi + CDP-diacylglycerol in the cytosol. CTP:phosphatidate cytidyltransferase (EC 2.7.7.41), encoded by lmo:lmo1316.
- Lecithin + H2O <-> H+ + Choline + 1,2-diacyl-sn-glycerol 3-phosphate in the cytosol. Phosphatidylcholine phosphatidohydrolase (EC 3.1.4.4), encoded by pprf:DPRO_1097.
- Glycerophosphocholine + H2O -> Choline + H+ + Glycerol-3-phosphate in the cytosol. Sn-Glycero-3-Phosphocholine Glycerophosphohydrolase (EC 3.1.4.2, 3.1.4.46), encoded by lmn:LM5578_0644 or bcf:bcf_13095 or euz:DVS28_a5011 or lmn:LM5578_1430.

Genes: lmo:lmo1316, lmn:LM5578_1247, lmo:lmo1176, lmo:lmo1175, lmo:lmo1936, lmo:lmo1089, lmo:lmo1396, anr:Ana3638_18280, xph:XppCFBP6546_13635, lmo:lmo2503, lmn:LM5578_3015, bpu:BPUM_2891, lmn:LM5578_0644, bcf:bcf_13095, euz:DVS28_a5011, lmn:LM5578_1430, lmo:lmo1293, mez:Mtc_2486, pprf:DPRO_1097, lmn:LM5578_2813